1262799.0 (lanl/friendlyNets): Cysteine and methionine metabolism
Organism: Clostridium sp. CAG:354
8 reactions and 3 genes.
The model file names no subsystems; reactions are grouped by the subsystem or pathway that their identifiers have in BiGG, VMH, KEGG or MetaCyc, so a group may be only a fragment of its pathway.

1. Methylthioadenosine methylthioribohydrolase (rxn01021_c0), EC 3.2.2.16, 3.2.2.9
   5-Methylthioadenosine + H2O <-> Adenine + 5-Methylthio-D-ribose  (cytosol)
   Genes: CDE11102.1 and CDE11102.1

2. S-Adenosyl-L-homocysteine homocysteinylribohydrolase (rxn00143_c0), EC 3.2.2.9
   S-Adenosyl-homocysteine + H2O <-> S-Ribosylhomocysteine + Adenine  (cytosol)
   Genes: CDE11102.1

3. O3-acetyl-L-serine:hydrogen-sulfide 2-amino-2-carboxyethyltransferase (rxn00649_c0), EC 2.5.1.47, 2.5.1.65
   H2S + O-Acetyl-L-serine -> Acetate + L-Cysteine  (cytosol)
   Genes: CDE09997.1

4. L-cysteine:2-oxoglutarate aminotransferase (rxn15091_c0), EC 2.6.1.1
   2-Oxoglutarate + L-Cysteine -> D-Glutamate + Mercaptopyruvate  (cytosol)

5. 3-Mercaptopyruvate:cyanide sulfurtransferase (rxn02229_c0), EC 2.8.1.2
   Mercaptopyruvate + Sulfite -> Pyruvate + H2S2O3  (cytosol)

6. ATP:L-methionine S-adenosyltransferase (rxn00126_c0), EC 2.5.1.6
   L-Methionine + H2O + ATP -> S-Adenosyl-L-methionine + Phosphate + PPi + H+  (cytosol)
   Genes: CDE11022.1

7. L-Serine hydro-lyase (deaminating) (rxn00426_c0), EC 4.3.1.17
   Dehydroalanine + H2O -> L-Serine  (cytosol)

8. S-Adenosyl-L-homocysteine hydrolase (rxn00141_c0), EC 3.3.1.1
   H2O + S-Adenosyl-homocysteine -> Homocysteine + Adenosine  (cytosol)